AGORA2 Escherichia coli DEC2B: NAD metabolism
Organism: Escherichia coli DEC2B
20 reactions and 31 genes.

1. L-aspartate oxidase (ASPO1), EC 1.4.3.16
   L-aspartate + H2O + O2 -> Hydrogen peroxide + Ammonium + Oxaloacetate  (cytosol)
   Genes: WP_001094401.1 or BC68_RS09625

2. L-aspartate oxidase (ASPO5), EC 1.4.3.16
   L-aspartate + Fumarate -> H+ + Iminoaspartate + Succinate  (cytosol)

3. quinolinate synthase (QULNS), EC 4.1.99.-
   Dihydroxyacetone phosphate + Iminoaspartate -> 2 H2O + phosphate + quinolinate(2-)  (cytosol)
   Genes: 868139.3.790.peg

4. Nicotinate-Nucleotide Diphosphorylase (Carboxylating) (NNDPR), EC 2.4.2.19
   2 H+ + 5-Phospho-alpha-D-ribose 1-diphosphate + quinolinate(2-) -> CO2 + Nicotinate D-ribonucleotide + Diphosphate  (cytosol)
   Genes: 868139.3.210.peg

5. Nicotinate-Nucleotide Adenylyltransferase (NNATr), EC 2.7.7.1, 2.7.7.18
   ATP + H+ + Nicotinate D-ribonucleotide -> Deamino-NAD+ + Diphosphate  (cytosol)
   Genes: 868139.3.696.peg

6. NAD synthase (nh3) (NADS1), EC 6.3.1.5, 6.3.5.1
   ATP + Deamino-NAD+ + Ammonium -> AMP + H+ + NAD+ + Diphosphate  (cytosol)
   Genes: 868139.3.2041.peg

7. NAD Synthase (Glutamine-Hydrolysing) (NADS2), EC 6.3.5.1
   ATP + Deamino-NAD+ + L-glutamine + H2O -> AMP + L-glutamate + H+ + NAD+ + Diphosphate  (cytosol)
   Genes: WP_000970167.1

8. Nicotinate-nucleotide dimethylbenzimidazole phosphoribosyltransferase (NNDMBRT), EC 2.4.2.21
   5,6-Dimethylbenzimidazole + Nicotinate D-ribonucleotide -> N1-(5-Phospho-alpha-D-ribosyl)-5,6-dimethylbenzimidazole + H+ + Nicotinate  (cytosol)
   Genes: BC68_RS12765 or WP_001166145.1

9. NAPRTase (NAPRT), EC 2.4.2.11
   H+ + Nicotinate + 5-Phospho-alpha-D-ribose 1-diphosphate -> Nicotinate D-ribonucleotide + Diphosphate  (cytosol)
   Genes: BC68_RS18300 or WP_001304764.1

10. Nicotinate D-Ribonucleotide Phosphohydrolase (NT5C), EC 3.1.3.-, 3.1.3.5
   H2O + Nicotinate D-ribonucleotide -> Nicotinate D-ribonucleoside + phosphate  (cytosol)
   Genes: BC68_RS02490 or BC68_RS20780 or BC68_RS02475 or BC68_RS02485

11. nucleotide phosphatase (NP1_r), EC 2.4.2.1
   H+ + Nicotinate + alpha-D-Ribose 1-phosphate <-> Nicotinate D-ribonucleoside + phosphate  (cytosol)
   Genes: BC68_RS23010 or (WP_000283878.1 or WP_000224879.1)

12. L-aspartate oxidase (ASPO6), EC 1.4.3.16
   L-aspartate + O2 -> Hydrogen peroxide + H+ + Iminoaspartate  (cytosol)
   Genes: 868139.3.3073.peg

13. NAD Kinase (NADK), EC 2.7.1.23
   ATP + NAD+ -> ADP + H+ + NADP+  (cytosol)
   Genes: BC68_RS09360

14. NAD kinase (dTTP) (NADK2), EC 2.7.1.23
   dTTP + NAD+ -> dTDP + H+ + NADP+  (cytosol)
   Genes: BC68_RS09360

15. NADP phosphatase (NADPPPS), EC 3.1.3.-, 3.1.3.1, 3.1.3.2
   H2O + NADP+ -> NAD+ + phosphate  (cytosol)
   Genes: WP_001298457.1

16. nicotinamide-nucleotide adenylyltransferase (NMNAT), EC 2.7.7.1, 2.7.7.18
   ATP + H+ + NMN -> NAD+ + Diphosphate  (cytosol)
   Genes: (BC68_RS01695 or BC68_RS22980) or BC68_RS20175

17. NMN phosphatase (NMNPH), EC 3.1.3.2
   ADP + H+ + NMN -> ATP + N-Ribosylnicotinamide  (cytosol)
   Genes: (BC68_RS22980 or BC68_RS01695) or BC68_RS22820

18. Purine-Nucleoside Phosphorylase (PNP), EC 2.4.2.-, 2.4.2.1
   phosphate + N-Ribosylnicotinamide <-> H+ + Nicotinamide + alpha-D-Ribose 1-phosphate  (cytosol)
   Genes: BC68_RS23010 or (WP_000224879.1 or WP_000283878.1)

19. nicotinamidase (NNAM), EC 3.5.1.19
   H2O + Nicotinamide -> Nicotinate + Ammonium  (cytosol)
   Genes: BC68_RS14105

20. NAD(P) transhydrogenase (B-specific) (THD1), EC 1.6.1.1
   NAD+ + NADPH <-> NADH + NADP+  (cytosol)
   Genes: (WP_001120802.1 or BC68_RS02355) or BC68_RS15100 or (BC68_RS15105 or WP_000014031.1)